One subsystem of AGORA 1.03 Clostridium sticklandii DSM 519, a genome-scale metabolic model of Clostridium sticklandii DSM 519: 5 reactions and 6 genes.

1. formamidase, EC 3.5.1.49
   Formamide + Water → Formate + Ammonium  (cytosol)

2. Formate Dehydrogenase, EC 1.2.1.2
   Formate + Nicotinamide adenine dinucleotide → carbon dioxide + Nicotinamide adenine dinucleotide - reduced  (cytosol)
   Genes: g.1828.peg.362 or g.1828.peg.2137

3. Glyoxylate Oxidase
   glyoxylate + Water + Nicotinamide adenine dinucleotide → 2 proton + Nicotinamide adenine dinucleotide - reduced + oxalate(2-)  (cytosol)
   Genes: g.1828.peg.2211

4. Glycerate Kinase, EC 2.7.1.165, 2.7.1.31
   ATP + D-glycerate → D-Glycerate 2-phosphate + ADP + proton  (cytosol)
   Genes: g.1828.peg.1744

5. L(+)-tartrate dehydratase, EC 4.2.1.32
   L-tartrate → Water + Oxaloacetate  (cytosol)
   Genes: g.1828.peg.839 or g.1828.peg.273

Genes: g.1828.peg.362, g.1828.peg.2137, g.1828.peg.2211, g.1828.peg.1744, g.1828.peg.839, g.1828.peg.273

Subsystem: Glyoxylate and dicarboxylate metabolism